Cardiolipin Biosynthesis CL(i-14:0/15:0/a-17:0/a-25:0) (SMP0312270)

Organism: Mus musculus
Category: Metabolite Pathway / Metabolic

Summary
Cardiolipin (CL) is an important component of the inner mitochondrial membrane where it constitutes about 20% of the total lipid composition. It is essential for the optimal function of numerous enzymes that are involved in mitochondrial energy metabolism (Wikipedia). Cardiolipin biosynthesis occurs mainly in the mitochondria, but there also exists an alternative synthesis route for CDP-diacylglycerol that takes place in the endoplasmic reticulum. This second route may supplement this pathway. All membrane-localized enzymes are coloured dark green in the image. First, dihydroxyacetone phosphate (or glycerone phosphate) from glycolysis is used by the cytosolic enzyme glycerol-3-phosphate dehydrogenase [NAD(+)] to synthesize sn-glycerol 3-phosphate. Second, the mitochondrial outer membrane enzyme glycerol-3-phosphate acyltransferase esterifies an acyl-group to the sn-1 position of sn-glycerol 3-phosphate to form 1-acyl-sn-glycerol 3-phosphate (lysophosphatidic acid or LPA). Third, the enzyme 1-acyl-sn-glycerol-3-phosphate acyltransferase converts LPA into phosphatidic acid (PA or 1,2-diacyl-sn-glycerol 3-phosphate) by esterifying an acyl-group to the sn-2 position of the glycerol backbone. PA is then transferred to the inner mitochondrial membrane to continue cardiolipin synthesis. Fourth, magnesium-dependent phosphatidate cytidylyltransferase catalyzes the conversion of PA into CDP-diacylglycerol. Fifth, CDP-diacylglycerol--glycerol-3-phosphate 3-phosphatidyltransferase synthesizes phosphatidylglycerophosphate (PGP). Sixth, phosphatidylglycerophosphatase and protein-tyrosine phosphatase dephosphorylates PGP to form phosphatidylglycerol (PG). Last, cardiolipin synthase catalyzes the synthesis of cardiolipin by transferring a phosphatidyl group from a second CDP-diacylglycerol to PG. It requires a divalent metal cation cofactor.

Reactions among these elements
1. Dihydroxyacetone phosphate + NADH => Glycerol 3-phosphate + NAD; enzyme: Glycerol-3-phosphate dehydrogenase [NAD(+)], cytoplasmic (Gpd1)
2. Isotetradecanoyl-CoA + Glycerol 3-phosphate => Coenzyme A + LysoPA(i-14:0/0:0); enzyme: Glycerol-3-phosphate acyltransferase

Proteins
Glycerol-3-phosphate dehydrogenase [NAD(+)], cytoplasmic (Gpd1, P13707); Glycerol-3-phosphate dehydrogenase [NAD(+)], cytoplasmic (Gpd1, Q5DTS5); 1-Acyl-sn-glycerol-3-phosphate acyltransferase epsilon (Agpat5, Q9D1E8); 1-acyl-sn-glycerol-3-phosphate acyltransferase epsilon (Agpat5, Q8CGN6); Phosphatidate cytidylyltransferase 2 (Cds2, Q99L43); Phosphatidate cytidylyltransferase 2 (Cds2, Q6NSU1); CDP-diacylglycerol--glycerol-3-phosphate 3-phosphatidyltransferase, mitochondrial (Pgs1, Q8BHF7); CDP-diacylglycerol--glycerol-3-phosphate 3-phosphatidyltransferase, mitochondrial (Pgs1, Q8R4R7); Phosphatidylglycerophosphatase and protein-tyrosine phosphatase 1 (Ptpmt1, Q66GT5); Phosphatidylglycerophosphatase and protein-tyrosine phosphatase 1 (Ptpmt1, Q9D622); Glycerol-3-phosphate acyltransferase; Cardiolipin synthase

Genes in the diagram
Gpam, Crls1

Metabolites
CDP-DG(a-17:0/a-25:0); Coenzyme A; Cytidine monophosphate; Cytidine triphosphate; Dihydroxyacetone phosphate; Glycerol 3-phosphate; Hydrogen Ion; Isotetradecanoyl-CoA; LysoPA(i-14:0/0:0); NAD; NADH; Pentadecanoyl-CoA; PG(16:0/16:0); Phosphate; Pyrophosphate; Water

References
PMID 3027100, PMID 3755721, PMID 3015943, PMID 1721057, PMID 16682971, PMID 16141072